1262822.0 (lanl/friendlyNets): Glycerophospholipid metabolism
Organism: Clostridium sp. CAG:571
5 reactions and 3 genes.
The model file names no subsystems; reactions are grouped by the subsystem or pathway that their identifiers have in BiGG, VMH, KEGG or MetaCyc, so a group may be only a fragment of its pathway.

- Glycerophosphocholine + H2O → Choline + H+ + Glycerol-3-phosphate in the cytosol. sn-Glycero-3-phosphocholine glycerophosphohydrolase (EC 3.1.4.2, 3.1.4.46), encoded by CDA15805.1.
- NADP + Glycerol-3-phosphate ⇌ NADPH + Glycerone-phosphate + H+ in the cytosol. sn-Glycerol-3-phosphate:NADP+ 2-oxidoreductase (EC 1.1.1.94), encoded by CDA15848.1.
- NAD + Glycerol-3-phosphate ⇌ NADH + H+ + Glycerone-phosphate in the cytosol. sn-Glycerol-3-phosphate:NAD+ 2-oxidoreductase (EC 1.1.1.8, 1.1.1.94), encoded by CDA15848.1.
- CTP + Glycerol-3-phosphate → PPi + CDPglycerol in the cytosol. CTP:sn-glycerol-3-phosphate cytidylyltransferase (EC 2.7.7.39), encoded by CDA16774.1.
- Glycerophosphoethanolamine + H2O → Aminoethanol + H+ + Glycerol-3-phosphate in the cytosol. sn-Glycero-3-phosphoethanolamine glycerophosphohydrolase (EC 3.1.4.2, 3.1.4.46), encoded by CDA15805.1.